Terpenoid backbone biosynthesis in Enterococcus faecium E0120
Subsystem of AGORA2 Enterococcus faecium E0120, a genome-scale metabolic model of Enterococcus faecium E0120, version 2.01. It holds 12 reactions and 4 genes.

- Glyceraldehyde 3-phosphate + H+ + Pyruvate -> CO2 + 1-deoxy-D-xylulose 5-phosphate in the cytosol. 1-deoxy-D-xylulose 5-phosphate synthase (EC 4.1.3.37), encoded by 1138881.3.537.peg. MetaNetX MNXR55306.
- 1-deoxy-D-xylulose 5-phosphate + H+ + NADPH -> 2-C-methyl-D-erythritol 4-phosphate + NADP+ in the cytosol. 1-deoxy-D-xylulose reductoisomerase (EC 1.1.1.267), no gene assigned.
- 2-C-methyl-D-erythritol 4-phosphate + CTP + H+ -> 4-(cytidine 5-diphospho)-2-C-methyl-D-erythritol + Diphosphate in the cytosol. 2-C-methyl-D-erythritol 4-phosphate cytidylyltransferase (EC 2.7.7.60), no gene assigned. MetaNetX MNXR69431.
- 4-(cytidine 5-diphospho)-2-C-methyl-D-erythritol + ATP -> 2-phospho-4-(cytidine 5-diphospho)-2-C-methyl-D-erythritol + ADP + H+ in the cytosol. 4-(cytidine 5-diphospho)-2-C-methyl-D-erythritol kinase (EC 2.7.1.148), encoded by OGA_RS18570. MetaNetX MNXR1102.
- 2-phospho-4-(cytidine 5-diphospho)-2-C-methyl-D-erythritol -> 2-C-methyl-D-erythritol 2,4-cyclodiphosphate + CMP in the cytosol. 2-C-methyl-D-erythritol 2,4-cyclodiphosphate synthase (EC 4.6.1.12), no gene assigned. MetaNetX MNXR3474.
- 2-C-methyl-D-erythritol 2,4-cyclodiphosphate + NADH -> 1-hydroxy-2-methyl-2-(E)-butenyl 4-diphosphate + H2O + NAD+ in the cytosol. 2C-methyl-D-erythritol 2,4 cyclodiphosphate dehydratase (EC 1.17.7.1), no gene assigned. MetaNetX MNXR55700.
- 1-hydroxy-2-methyl-2-(E)-butenyl 4-diphosphate + H+ + NADH -> Dimethylallyl diphosphate + H2O + NAD+ in the cytosol. 1-hydroxy-2-methyl-2-(E)-butenyl 4-diphosphate reductase (dmpp) (EC 1.17.1.2), no gene assigned. MetaNetX MNXR68731.
- 2-trans,6-trans,10-trans-geranylgeranyl diphosphate(3-) + Isopentenyl diphosphate -> all-trans-Pentaprenyl diphosphate + Diphosphate in the cytosol. geranylgeranyltranstransferase (EC 2.5.1.81), encoded by OGA_RS18140 or OGA_RS18135. MetaNetX MNXR71442.
- Isopentenyl diphosphate + all-trans-Pentaprenyl diphosphate -> all-trans-Hexaprenyl diphosphate + Diphosphate in the cytosol. trans-pentaprenyltranstransferase (EC 2.5.1.90), encoded by OGA_RS18140 or OGA_RS18135. MetaNetX MNXR74519.
- all-trans-Hexaprenyl diphosphate + Isopentenyl diphosphate -> all-trans-Heptaprenyl diphosphate + Diphosphate in the cytosol. trans-hexaprenyltranstransferase (EC 2.5.1.30), encoded by OGA_RS18135 and OGA_RS18140. MetaNetX MNXR69238.
- all-trans-Heptaprenyl diphosphate + Isopentenyl diphosphate -> all-trans-Octaprenyl diphosphate + Diphosphate in the cytosol. all-trans-Heptaprenyltransferase (EC 2.5.1.90), no gene assigned. MetaNetX MNXR74518.
- Farnesyl diphosphate + 4 Isopentenyl diphosphate -> all-trans-Heptaprenyl diphosphate + 4 Diphosphate in the cytosol. prenyl transferase (EC 2.5.1.30), no gene assigned.

Genes: OGA_RS18570, 1138881.3.537.peg, OGA_RS18140, OGA_RS18135